One subsystem of 1127696.149 (emmamglass/ProbioticsAndWomensHealth), a genome-scale metabolic model of Porphyromonas catoniae F0037: 4 reactions and 4 genes.
The model file names no subsystems; reactions are grouped by the subsystem or pathway that their identifiers have in BiGG, VMH, KEGG or MetaCyc, so a group may be only a fragment of its pathway.
Identifiers like lgl:AO203_08880 are KEGG genes, often of other species, which seem to stand in for this genome's matching genes.

reaction | equation | compartment | EC | gene rule | PMID
Dienelactone Hydrolase | 2-Chloro-5-methyl-cis-dienelactone + H2O <=> 2-Chloro-5-methylmaleylacetate + H+ | cytosol | 3.1.1.45 | lgl:AO203_08880 or thc:TCCBUS3UF1_17280 or thu:AC731_017225 | -
Dienelactone Hydrolase | 3-Chloro-2-methylmaleylacetate + H+ => 3-Chloro-2-methyldienelactone + H2O | cytosol | 3.1.1.45 | lgl:AO203_08880 or thc:TCCBUS3UF1_17280 or thu:AC731_017225 | -
Toluene,NADPH:oxogen oxidoreductase (2-hydroxylating) | Toluol + NADPH + O2 + H+ => o-Cresol + H2O + NADP | cytosol | 1.14.13.7 | agu:AS4_16410 | -
o-Cresol,NADPH:oxogen oxidoreductase (2-hydroxylating) | NADPH + O2 + H+ + o-Cresol => 3-Methylcatechol + H2O + NADP | cytosol | 1.14.13.7 | agu:AS4_16410 | -

Genes: lgl:AO203_08880, thc:TCCBUS3UF1_17280, thu:AC731_017225, agu:AS4_16410

Subsystem: Toluene degradation